Cardiolipin Biosynthesis CL(18:2(9Z,12Z)/18:1(9Z)/18:1(9Z)/18:2(9Z,11Z)) (SMP0217444)

Organism: Homo sapiens
Category: Metabolic

Summary:
Cardiolipin (CL) is an important component of the inner mitochondrial membrane where it constitutes about 20% of the total lipid composition. It is essential for the optimal function of numerous enzymes that are involved in mitochondrial energy metabolism (Wikipedia). Cardiolipin biosynthesis occurs mainly in the mitochondria, but there also exists an alternative synthesis route for CDP-diacylglycerol that takes place in the endoplasmic reticulum. This second route may supplement this pathway. All membrane-localized enzymes are coloured dark green in the image. First, dihydroxyacetone phosphate (or glycerone phosphate) from glycolysis is used by the cytosolic enzyme glycerol-3-phosphate dehydrogenase [NAD(+)] to synthesize sn-glycerol 3-phosphate. Second, the mitochondrial outer membrane enzyme glycerol-3-phosphate acyltransferase esterifies an acyl-group to the sn-1 position of sn-glycerol 3-phosphate to form 1-acyl-sn-glycerol 3-phosphate (lysophosphatidic acid or LPA). Third, the enzyme 1-acyl-sn-glycerol-3-phosphate acyltransferase converts LPA into phosphatidic acid (PA or 1,2-diacyl-sn-glycerol 3-phosphate) by esterifying an acyl-group to the sn-2 position of the glycerol backbone. PA is then transferred to the inner mitochondrial membrane to continue cardiolipin synthesis. Fourth, magnesium-dependent phosphatidate cytidylyltransferase catalyzes the conversion of PA into CDP-diacylglycerol. Fifth, CDP-diacylglycerol--glycerol-3-phosphate 3-phosphatidyltransferase synthesizes phosphatidylglycerophosphate (PGP). Sixth, phosphatidylglycerophosphatase and protein-tyrosine phosphatase dephosphorylates PGP to form phosphatidylglycerol (PG). Last, cardiolipin synthase catalyzes the synthesis of cardiolipin by transferring a phosphatidyl group from a second CDP-diacylglycerol to PG. It requires a divalent metal cation cofactor.

References:
PMID 16678169, PMID 21173190, PMID 22409430, PMID 18238778, PMID 24549054, PMID 7772607, PMID 14702039, PMID 17974005